sucrose degradation III (sucrose invertase) in an organism or community that the file does not name
Subsystem of bin_018 (David-Lee86/min-com-choc), a genome-scale metabolic model of an organism or community that the file does not name. It holds 4 reactions and 5 genes.

1. beta-fructofuranosidase (3.2.1.48-RXN)
   sucrose + H2O => β-D-fructofuranose + D-glucopyranose  (cytosol)
   Genes: bin_018_contig200_2320_2727_-

2. ATP:D-fructose 6-phosphotransferase (FRUCTOKINASE-RXN)
   β-D-fructofuranose + ATP => H+ + β-D-fructofuranose 6-phosphate + ADP  (cytosol)
   Genes: bin_018_contig145_1199_1813_-

3. beta-D-Glucose 6-phosphate ketol-isomerase (PGLUCISOM-RXN)
   α-D-glucose 6-phosphate <=> β-D-fructofuranose 6-phosphate  (cytosol)
   Genes: (bin_018_contig121_4461_5972_-) or (bin_018_contig121_6204_7070_-)

4. ATP:D-glucose 6-phosphotransferase (GLUCOKIN-RXN)
   D-glucopyranose + ATP => D-glucopyranose 6-phosphate + ADP + H+  (cytosol)
   Genes: bin_018_contig176_11766_12260_-